One subsystem of 370_genome (pavan-kumar-s/community_modelling), a genome-scale metabolic model of an organism or community that the file does not name: 42 reactions and 9 genes.

1. ATP:D-glucose 6-phosphotransferase, EC 2.7.1.1, 2.7.1.2
   D-Glucose + ATP => H+ + ADP + D-glucose-6-phosphate  (cytosol)
   Genes: NODE_2_327151_326216

2. D-glucose-6-phosphate aldose-ketose-isomerase, EC 5.3.1.9
   D-glucose-6-phosphate <=> D-fructose-6-phosphate  (cytosol)
   Genes: NODE_3_41429_39759

3. ATP:D-fructose-6-phosphate 1-phosphotransferase, EC 2.7.1.11
   ATP + D-fructose-6-phosphate => H+ + ADP + D-fructose-1,6-bisphosphate  (cytosol)

4. D-fructose-1,6-bisphosphate D-glyceraldehyde-3-phosphate-lyase (glycerone-phosphate-forming), EC 4.1.2.13, 4.1.2.7
   D-fructose-1,6-bisphosphate <=> Glycerone-phosphate + Glyceraldehyde3-phosphate  (cytosol)
   Genes: NODE_3_341801_342814

5. D-glyceraldehyde-3-phosphate aldose-ketose-isomerase, EC 5.3.1.1
   Glyceraldehyde3-phosphate <=> Glycerone-phosphate  (cytosol)
   Genes: NODE_1_901093_900326

6. Sedoheptulose 1,7-bisphosphate D-glyceraldehyde-3-phosphate-lyase, EC 4.1.2.13, 4.1.2.7
   Sedoheptulose 1,7-bisphosphate <=> D-Erythrose4-phosphate + Glycerone-phosphate  (cytosol)
   Genes: NODE_3_341801_342814

7. D-Fructose 1-phosphate D-glyceraldehyde-3-phosphate-lyase, EC 4.1.2.13, 4.1.2.7
   D-fructose-1-phosphate <=> Glycerone-phosphate + D-Glyceraldehyde  (cytosol)
   Genes: NODE_3_341801_342814

8. beta-D-fructose-1,6-bisphosphate D-glyceraldehyde-3-phosphate-lyase (glycerone-phosphate-forming), EC 4.1.2.13, 4.1.2.7
   1,6-di-O-phosphonato-beta-D-fructofuranose <=> Glycerone-phosphate + Glyceraldehyde3-phosphate  (cytosol)
   Genes: NODE_3_341801_342814

9. D-Glyceraldehyde-3-phosphate:NAD+ oxidoreductase(phosphorylating), EC 1.2.1.12
   Phosphate + NAD + Glyceraldehyde3-phosphate <=> H+ + NADH + 1,3-Bisphospho-D-glycerate  (cytosol)
   Genes: NODE_1_1149940_1150995

10. ATP:3-phospho-D-glycerate 1-phosphotransferase, EC 2.7.2.3
   ATP + 3-Phosphoglycerate <=> ADP + 1,3-Bisphospho-D-glycerate  (cytosol)
   Genes: NODE_1_902363_901161

11. CTP:D-fructose-6-phosphate 1-phosphotransferase, EC 2.7.1.11
   CTP + D-fructose-6-phosphate => H+ + CDP + D-fructose-1,6-bisphosphate  (cytosol)

12. CTP:pyruvate 2-O-phosphotransferase, EC 2.7.1.40
   H+ + Phosphoenolpyruvate + CDP => Pyruvate + CTP  (cytosol)
   Genes: NODE_1_354799_356229

13. CTP:Sedoheptulose 7-phosphate 1-phosphotransferase, EC 2.7.1.11
   CTP + Sedoheptulose7-phosphate => H+ + CDP + Sedoheptulose 1,7-bisphosphate  (cytosol)

14. CTP:D-Tagatose 6-phosphate 1-phosphotransferase, EC 2.7.1.11
   CTP + D-Tagatose 6-phosphate => H+ + CDP + D-Tagatose 1,6-biphosphate  (cytosol)

15. CTP:D-fructose-6-phosphate 1-phosphotransferase, EC 2.7.1.11
   CTP + 6-O-phosphonato-beta-D-fructofuranose => H+ + CDP + 1,6-di-O-phosphonato-beta-D-fructofuranose  (cytosol)

16. UTP:D-fructose-6-phosphate 1-phosphotransferase, EC 2.7.1.11
   UTP + D-fructose-6-phosphate => H+ + UDP + D-fructose-1,6-bisphosphate  (cytosol)

17. ITP:D-fructose-6-phosphate 1-phosphotransferase, EC 2.7.1.11
   ITP + D-fructose-6-phosphate => H+ + IDP + D-fructose-1,6-bisphosphate  (cytosol)

18. ITP:pyruvate 2-O-phosphotransferase, EC 2.7.1.40
   H+ + Phosphoenolpyruvate + IDP => Pyruvate + ITP  (cytosol)
   Genes: NODE_1_354799_356229

19. ITP:Sedoheptulose 7-phosphate 1-phosphotransferase, EC 2.7.1.11
   ITP + Sedoheptulose7-phosphate => H+ + IDP + Sedoheptulose 1,7-bisphosphate  (cytosol)

20. ITP:D-Tagatose 6-phosphate 1-phosphotransferase, EC 2.7.1.11
   ITP + D-Tagatose 6-phosphate => H+ + IDP + D-Tagatose 1,6-biphosphate  (cytosol)

21. ITP:D-fructose-6-phosphate 1-phosphotransferase, EC 2.7.1.11
   ITP + 6-O-phosphonato-beta-D-fructofuranose => H+ + IDP + 1,6-di-O-phosphonato-beta-D-fructofuranose  (cytosol)

22. beta-D-Glucose 6-phosphate ketol-isomerase, EC 5.3.1.9
   beta-D-Glucose 6-phosphate <=> D-fructose-6-phosphate  (cytosol)
   Genes: NODE_3_41429_39759

23. alpha-D-Glucose 6-phosphate ketol-isomerase, EC 5.3.1.9
   D-glucose-6-phosphate <=> beta-D-Glucose 6-phosphate  (cytosol)
   Genes: NODE_3_41429_39759

24. 2-phospho-D-glycerate hydro-lyase (phosphoenolpyruvate-forming), EC 4.2.1.11
   2-Phospho-D-glycerate <=> H2O + Phosphoenolpyruvate  (cytosol)
   Genes: NODE_1_317238_318521

25. ATP:pyruvate 2-O-phosphotransferase, EC 2.7.1.40
   H+ + ADP + Phosphoenolpyruvate => Pyruvate + ATP  (cytosol)
   Genes: NODE_1_354799_356229

26. GTP:pyruvate 2-O-phosphotransferase, EC 2.7.1.40
   H+ + Phosphoenolpyruvate + GDP => Pyruvate + GTP  (cytosol)
   Genes: NODE_1_354799_356229

27. UTP:pyruvate 2-O-phosphotransferase, EC 2.7.1.40
   H+ + UDP + Phosphoenolpyruvate => Pyruvate + UTP  (cytosol)
   Genes: NODE_1_354799_356229

28. UTP:Sedoheptulose 7-phosphate 1-phosphotransferase, EC 2.7.1.11
   UTP + Sedoheptulose7-phosphate => H+ + UDP + Sedoheptulose 1,7-bisphosphate  (cytosol)

29. UTP:D-Tagatose 6-phosphate 1-phosphotransferase, EC 2.7.1.11
   UTP + D-Tagatose 6-phosphate => H+ + UDP + D-Tagatose 1,6-biphosphate  (cytosol)

30. UTP:D-fructose-6-phosphate 1-phosphotransferase, EC 2.7.1.11
   UTP + 6-O-phosphonato-beta-D-fructofuranose => H+ + UDP + 1,6-di-O-phosphonato-beta-D-fructofuranose  (cytosol)

31. dATP:pyruvate 2-O-phosphotransferase, EC 2.7.1.40
   H+ + Phosphoenolpyruvate + dADP => Pyruvate + dATP  (cytosol)
   Genes: NODE_1_354799_356229

32. dGTP:pyruvate 2-O-phosphotransferase, EC 2.7.1.40
   H+ + Phosphoenolpyruvate + dGDP => Pyruvate + dGTP  (cytosol)
   Genes: NODE_1_354799_356229

33. NTP:pyruvate O2-phosphotransferase, EC 2.7.1.40
   H+ + Phosphoenolpyruvate + NDP => Pyruvate + NTP  (cytosol)
   Genes: NODE_1_354799_356229

34. 2,3-bisphospho-D-glycerate 2-phosphohydrolase, EC 5.4.2.11, 3.1.3.13
   H2O + DPG => 2 H+ + Phosphate + 3-Phosphoglycerate  (cytosol)
   Genes: NODE_2_368801_368109

35. 2-Phospho-D-glycerate 2,3-phosphomutase, EC 5.4.2.11, 3.1.3.13
   2-Phospho-D-glycerate <=> 3-Phosphoglycerate  (cytosol)
   Genes: NODE_2_368801_368109

36. ATP:beta-D-glucose 6-phosphotransferase, EC 2.7.1.1, 2.7.1.2
   beta-D-Glucose + ATP => H+ + ADP + beta-D-Glucose 6-phosphate  (cytosol)
   Genes: NODE_2_327151_326216

37. ATP:Sedoheptulose 7-phosphate 1-phosphotransferase, EC 2.7.1.11
   ATP + Sedoheptulose7-phosphate => H+ + ADP + Sedoheptulose 1,7-bisphosphate  (cytosol)

38. ATP:D-tagatose-6-phosphate 1-phosphotransferase, EC 2.7.1.11
   ATP + D-Tagatose 6-phosphate => H+ + ADP + D-Tagatose 1,6-biphosphate  (cytosol)

39. 3-Phospho-D-erythronate hydro-lyase, EC 4.2.1.11
   3-Phospho-D-erythronate <=> H2O + Phosphoenol-4-deoxy-3-tetrulosonate  (cytosol)
   Genes: NODE_1_317238_318521

40. ATP:alpha-D-glucose 6-phosphotransferase, EC 2.7.1.1, 2.7.1.2
   ATP + ALPHA-D-GLUCOSE => H+ + ADP + 6-O-phosphonato-alpha-D-glucopyranose  (cytosol)
   Genes: NODE_2_327151_326216

41. alpha-D-Glucose 6-phosphate ketol-isomerase, EC 5.3.1.9
   6-O-phosphonato-alpha-D-glucopyranose <=> 6-O-phosphonato-beta-D-fructofuranose  (cytosol)
   Genes: NODE_3_41429_39759

42. ATP:D-fructose-6-phosphate 1-phosphotransferase, EC 2.7.1.11
   ATP + 6-O-phosphonato-beta-D-fructofuranose => H+ + ADP + 1,6-di-O-phosphonato-beta-D-fructofuranose  (cytosol)

Subsystem: glycolysis III (from glucose)